A KEGG organism pathway
Organism: Lacimicrobium alkaliphilum (Prokaryotes > Bacteria > other Gammaproteobacteria > Lacimicrobium) (part 8 of 8)
The steps and any description are KEGG's general ones. This genome's genes are matched to them by orthology.

Further reactions
  Phytic acid <=> D-myo-Inositol 1,2,4,5,6-pentakisphosphate. Phytic acid + H2O <=> D-myo-Inositol 1,2,4,5,6-pentakisphosphate + Orthophosphate (R03371, EC 3.1.3.8). Catalysed by 3-phytase: AT746_04315, AT746_14660.
  Globotriaosylceramide <=> Globoside. H2O + Globoside <=> N-Acetyl-D-galactosamine + Globotriaosylceramide (R05963, EC 3.2.1.52). Catalysed by hexosaminidase: AT746_02065, AT746_13860.
  GM3 <=> GM2. GM2 + H2O <=> GM3 + N-Acetyl-D-galactosamine (R06004, EC 3.2.1.52). Catalysed by hexosaminidase: AT746_02065, AT746_13860.
  5-Dehydro-4-deoxy-D-glucuronate <=> (4S)-4,6-Dihydroxy-2,5-dioxohexanoate (R04383, EC 5.3.1.17). Catalysed by 4-deoxy-L-threo-5-hexosulose-uronate ketol-isomerase: AT746_02840.
  CDP-diacylglycerol <=> Phosphatidylglycerophosphate. CDP-diacylglycerol + sn-Glycerol 3-phosphate <=> CMP + Phosphatidylglycerophosphate (R01801, EC 2.7.8.5). Catalysed by CDP-diacylglycerol---glycerol-3-phosphate 3-phosphatidyltransferase: AT746_08155.
  Phosphatidylglycerophosphate <=> Phosphatidylglycerol. Phosphatidylglycerophosphate + H2O <=> Phosphatidylglycerol + Orthophosphate (R02029, EC 3.1.3.27). Catalysed by phosphatidylglycerophosphatase A: AT746_13720.
  D-Glucose 6-phosphate <=> D-Glucose. ATP + D-Glucose <=> ADP + D-Glucose 6-phosphate (R00299, EC 2.7.1.2). Catalysed by glucokinase: glk.
  D-Glucose 6-phosphate <=> D-Fructose 6-phosphate (R00771, EC 5.3.1.9). Catalysed by glucose-6-phosphate isomerase: AT746_15900.
  D-Ornithine <=> 5-Amino-2-oxopentanoic acid. D-Ornithine + 2-Oxo acid <=> 5-Amino-2-oxopentanoic acid + D-Amino acid (R02459, EC 2.6.1.21). Catalysed by D-alanine transaminase: AT746_11650.
  Lactosylceramide <=> Glucosylceramide. Lactosylceramide + H2O <=> Glucosylceramide + D-Galactose (R03355, EC 3.2.1.23). Catalysed by beta-galactosidase: AT746_01730.
  Lactosylceramide sulfate <=> Gangliotriaosylceramide-II3 sulfate. Gangliotriaosylceramide-II3 sulfate + H2O <=> Lactosylceramide sulfate + N-Acetyl-D-galactosamine (R12963, EC 3.2.1.52). Catalysed by hexosaminidase: AT746_02065, AT746_13860.
  Glutathione <=> Cys-Gly. Glutathione + H2O <=> Cys-Gly + L-Glutamate (R00494, EC 3.4.19.13). Catalysed by gamma-glutamyltranspeptidase / glutathione hydrolase: AT746_03660, AT746_11625, AT746_17760.
  Cys-Gly <=> Glycine + L-Cysteine. Cys-Gly + H2O <=> L-Cysteine + Glycine (R00899, EC 3.4.11.1, 3.4.11.2, 3.4.11.23). Catalysed by leucyl aminopeptidase: AT746_01525, AT746_04145; aminopeptidase N: pepN (AT746_09500); PepB aminopeptidase: AT746_02280.
  Glutathione <=> (5-L-Glutamyl)-L-amino acid. Glutathione + L-Amino acid <=> Cys-Gly + (5-L-Glutamyl)-L-amino acid (R01262, EC 2.3.2.2). Catalysed by gamma-glutamyltranspeptidase / glutathione hydrolase: AT746_03660, AT746_11625, AT746_17760.
  (5-L-Glutamyl)-L-amino acid <=> 5-Oxoproline. (5-L-Glutamyl)-L-amino acid <=> 5-Oxoproline + L-Amino acid (R03749, EC 4.3.2.9). Catalysed by gamma-glutamylcyclotransferase: AT746_01925.
  Glutathione <=> R-S-Glutathione. RX + Glutathione <=> Halide + R-S-Glutathione (R03522, EC 2.5.1.18). Catalysed by glutathione S-transferase: AT746_00255, AT746_00320, AT746_01125, AT746_01395, AT746_02975, AT746_03010, AT746_07375, AT746_08255, AT746_08400.
  R-S-Glutathione <=> R-S-Cysteinylglycine. R-S-Glutathione + H2O <=> R-S-Cysteinylglycine + L-Glutamate (R03916, EC 2.3.2.2). Catalysed by gamma-glutamyltranspeptidase / glutathione hydrolase: AT746_03660, AT746_11625, AT746_17760.
  R-S-Cysteinylglycine <=> S-Substituted L-cysteine. R-S-Cysteinylglycine + H2O <=> S-Substituted L-cysteine + Glycine (R04951, EC 3.4.11.1, 3.4.11.2, 3.4.11.23). Catalysed by leucyl aminopeptidase: AT746_01525, AT746_04145; aminopeptidase N: pepN; PepB aminopeptidase: AT746_02280.
  Glutathione disulfide <=> Glutathione. 2 Glutathione + NADP+ <=> Glutathione disulfide + NADPH + H+ (R00115, EC 1.8.1.7). Catalysed by glutathione reductase (NADPH): AT746_18180.
  Glutathione <=> 5-Oxoproline + Cys-Gly. Glutathione <=> Cys-Gly + 5-Oxoproline (R11861, EC 4.3.2.7). Catalysed by glutathione-specific gamma-glutamylcyclotransferase: AT746_01940.
  Glutathione disulfide <=> Glutathione. Hydrogen peroxide + 2 Glutathione <=> Glutathione disulfide + 2 H2O (R00274, EC 1.11.1.9). Catalysed by glutathione peroxidase: AT746_09200, AT746_10760.
  Glutathione disulfide <=> Glutathione. 2 Glutathione + ROOH <=> Glutathione disulfide + H2O + ROH (R12578, EC 1.11.1.27). Catalysed by glutaredoxin/glutathione-dependent peroxiredoxin: AT746_01855.
  Nitroalkane <=> Nitrite. Ethylnitronate + Oxygen + Reduced FMN <=> Acetaldehyde + Nitrite + FMN + H2O (R00025, EC 1.13.12.16). Catalysed by nitronate monooxygenase: AT746_17475.
  Peptide <=> L-Proline. Peptide + H2O <=> L-Proline + Peptide (R00135, EC 3.4.11.5). Catalysed by proline iminopeptidase: AT746_06605.
  4-Hydroxy-2-oxoglutarate <=> Glyoxylate. 4-Hydroxy-2-oxoglutarate <=> Pyruvate + Glyoxylate (R00470, EC 4.1.3.42). Catalysed by 2-dehydro-3-deoxyphosphogluconate aldolase / (4S)-4-hydroxy-2-oxoglutarate aldolase: AT746_07995.
  L-Asparagine <=> L-Aspartate. L-Asparagine + H2O <=> L-Aspartate + Ammonia (R00485, EC 3.5.1.1). Catalysed by L-asparaginase: ansA (AT746_08135); L-asparaginase / beta-aspartyl-peptidase: AT746_09220.
  L-Asparagine <=> L-Aspartate. ATP + L-Aspartate + L-Glutamine + H2O <=> AMP + Diphosphate + L-Asparagine + L-Glutamate (R00578, EC 6.3.5.4). Catalysed by asparagine synthase (glutamine-hydrolysing): AT746_04790, AT746_04865, asnB (AT746_12065), AT746_12850, AT746_14790.
  ITP <=> IDP. ITP + H2O <=> IDP + Orthophosphate (R00719, EC 3.6.1.73). Catalysed by inosine/xanthosine triphosphatase: AT746_17550.
  ITP <=> IMP. ITP + H2O <=> IMP + Diphosphate (R00720, EC 3.6.1.66). Catalysed by XTP/dITP diphosphohydrolase: AT746_14205; nucleoside triphosphate diphosphatase: mazG.
  ITP <=> IDP. ATP + IDP <=> ADP + ITP (R00722, EC 2.7.4.6). Catalysed by nucleoside-diphosphate kinase: AT746_14470.
  D-Ribose <=> D-Ribose 5-phosphate. ATP + D-Ribose <=> ADP + D-Ribose 5-phosphate (R01051, EC 2.7.1.15). Catalysed by ribokinase: AT746_00690.
  ADP-ribose <=> D-Ribose 5-phosphate. ADP-ribose + H2O <=> AMP + D-Ribose 5-phosphate (R01054, EC 3.6.1.13, 3.6.1.-). Catalysed by ADP-ribose diphosphatase: nudF (AT746_04040); ADP compounds hydrolase: AT746_18515.
  Butanal <=> Butanoyl-CoA. Butanal + CoA + NAD+ <=> Butanoyl-CoA + NADH + H+ (R01172, EC 1.2.1.10, 1.2.1.87). Catalysed by acetaldehyde/propanal dehydrogenase: AT746_01295.
  O-Acetyl-L-homoserine <=> L-Homocysteine. O-Acetyl-L-homoserine + Hydrogen sulfide <=> L-Homocysteine + Acetate (R01287, EC 2.5.1.49). Catalysed by O-acetylhomoserine (thiol)-lyase: AT746_03025, AT746_10330, AT746_10780.
  5-Methylcytosine <=> Thymine. 5-Methylcytosine + H2O <=> Thymine + Ammonia (R01411, EC 3.5.4.1). Catalysed by cytosine/creatinine deaminase: AT746_17090.
  1,4-beta-D-Xylan <=> D-Xylose. D-Xylose + 1,4-beta-D-Xylan <=> 1,4-beta-D-Xylan + H2O (R01433, EC 3.2.1.37). Catalysed by xylan 1,4-beta-xylosidase: AT746_17625.
  D-Xylose <=> D-Xylonolactone. D-Xylose + NAD+ <=> D-Xylonolactone + NADH + H+ (R01429, EC 1.1.1.175). Catalysed by D-xylose 1-dehydrogenase: AT746_16745.
  D-Xylonolactone <=> D-Xylonate. D-Xylonolactone + H2O <=> D-Xylonate (R02427, EC 3.1.1.110). Catalysed by xylono-1,5-lactonase: AT746_16735.
  D-Xylose <=> D-Xylulose (R01432, EC 5.3.1.5). Catalysed by xylose isomerase: AT746_17685.
  Cob(I)alamin <=> Cobamide coenzyme. ATP + Cob(I)alamin <=> Triphosphate + Cobamide coenzyme (R01492, EC 2.5.1.17). Catalysed by cob(I)alamin adenosyltransferase: AT746_11385.
  Deoxycytidine <=> dCMP. dCMP + H2O <=> Deoxycytidine + Orthophosphate (R01664, EC 3.1.3.5, 3.1.3.89, 3.1.3.-). Catalysed by 5'-deoxynucleotidase: AT746_09980; pyrimidine 5'-nucleotidase: AT746_17545; 5'-nucleotidase / UDP-sugar diphosphatase: ushA.
  Pyridoxal <=> Pyridoxamine. Pyridoxamine + H2O + Oxygen <=> Pyridoxal + Ammonia + Hydrogen peroxide (R01710, EC 1.4.3.5). Catalysed by pyridoxamine 5'-phosphate oxidase: AT746_05005, AT746_08240.
  Pyridoxal <=> Pyridoxine. Pyridoxine + Oxygen <=> Pyridoxal + Hydrogen peroxide (R01711, EC 1.4.3.5). Catalysed by pyridoxamine 5'-phosphate oxidase: AT746_05005, AT746_08240.
  (R)-S-Lactoylglutathione <=> (R)-Lactate. (R)-S-Lactoylglutathione + H2O <=> Glutathione + (R)-Lactate (R01736, EC 3.1.2.6). Catalysed by hydroxyacylglutathione hydrolase: AT746_12025.
  O-Acetyl-L-homoserine <=> L-Homoserine. Acetyl-CoA + L-Homoserine <=> CoA + O-Acetyl-L-homoserine (R01776, EC 2.3.1.31). Catalysed by homoserine O-acetyltransferase/O-succinyltransferase: AT746_08670, AT746_17765; homoserine O-succinyltransferase/O-acetyltransferase: AT746_13650.
  D-Glucosamine <=> D-Glucosamine 6-phosphate. ATP + D-Glucosamine <=> ADP + D-Glucosamine 6-phosphate (R01961, EC 2.7.1.8). Catalysed by glucosamine kinase: AT746_09745, AT746_16505, AT746_16950.
  O-Acetyl-L-homoserine <=> L-Homocysteine. O-Acetyl-L-homoserine + Thiosulfate + Thioredoxin + H+ <=> L-Homocysteine + Sulfite + Thioredoxin disulfide + Acetate (R02026). Catalysed by O-acetylhomoserine (thiol)-lyase: AT746_03025, AT746_10330, AT746_10780.
  Imidazole-4-acetaldehyde <=> Imidazole-4-acetate. Imidazole-4-acetaldehyde + NAD+ + H2O <=> Imidazole-4-acetate + NADH + H+ (R04065, EC 1.2.1.3). Catalysed by aldehyde dehydrogenase (NAD+): AT746_17175.
  Mannitol <=> D-Mannitol 1-phosphate. D-Mannitol 1-phosphate + H2O <=> Mannitol + Orthophosphate (R02167, EC 3.1.3.22). Catalysed by mannitol-1-/sugar-/sorbitol-6-/2-deoxyglucose-6-phosphatase: AT746_18005.
  Arachidonate <=> Phosphatidylcholine. Phosphatidylcholine + H2O <=> 1-Acyl-sn-glycero-3-phosphocholine + Arachidonate (R01317, EC 3.1.1.4). Catalysed by phospholipase A1/A2: AT746_03645; TAG lipase / steryl ester hydrolase / phospholipase A2 / LPA acyltransferase: AT746_06250.
  Nicotinamide-beta-riboside <=> Nicotinamide D-ribonucleotide. Nicotinamide D-ribonucleotide + H2O <=> Nicotinamide-beta-riboside + Orthophosphate (R02323, EC 3.1.3.5). Catalysed by 5'-nucleotidase / UDP-sugar diphosphatase: ushA.
  Nicotinamide D-ribonucleotide <=> NAD+. NAD+ + H2O <=> AMP + Nicotinamide D-ribonucleotide (R00103, EC 3.6.1.22, 3.6.1.9). Catalysed by NAD+ diphosphatase: AT746_18280; nucleoside triphosphate diphosphatase: mazG.
  Nicotinamide D-ribonucleotide <=> NAD+. ATP + Nicotinamide D-ribonucleotide <=> Diphosphate + NAD+ (R00137, EC 2.7.7.18). Catalysed by nicotinate-nucleotide adenylyltransferase: AT746_06420.
  Nicotinamide D-ribonucleotide <=> Nicotinate D-ribonucleotide. Nicotinamide D-ribonucleotide + H2O <=> Nicotinate D-ribonucleotide + Ammonia (R02322, EC 3.5.1.42). Catalysed by nicotinamide-nucleotide amidase: AT746_13680.
  Deoxycytidine <=> Deoxyuridine. Deoxycytidine + H2O <=> Deoxyuridine + Ammonia (R02485, EC 3.5.4.5). Catalysed by cytidine deaminase: AT746_06855.
  Deoxyuridine <=> dUMP. ATP + Deoxyuridine <=> ADP + dUMP (R02099, EC 2.7.1.21). Catalysed by thymidine kinase: AT746_15140.
  Deoxyuridine <=> dUMP. dUMP + H2O <=> Deoxyuridine + Orthophosphate (R02102, EC 3.1.3.5, 3.1.3.89, 3.1.3.-). Catalysed by 5'-deoxynucleotidase: AT746_09980; pyrimidine 5'-nucleotidase: AT746_17545; 5'-nucleotidase / UDP-sugar diphosphatase: ushA.
  Deoxyuridine <=> Uracil. Deoxyuridine + Orthophosphate <=> Uracil + 2-Deoxy-D-ribose 1-phosphate (R02484, EC 2.4.2.4). Catalysed by thymidine phosphorylase: AT746_16045.
  (R)-S-Lactoylglutathione <=> Methylglyoxal. (R)-S-Lactoylglutathione <=> Glutathione + Methylglyoxal (R02530, EC 4.4.1.5). Catalysed by lactoylglutathione lyase: AT746_05500.
  beta-D-Fructose 6-phosphate <=> alpha-D-Glucose 6-phosphate. alpha-D-Glucose 6-phosphate <=> beta-D-Fructose 6-phosphate (R02740, EC 5.3.1.9). Catalysed by glucose-6-phosphate isomerase: AT746_15900.
  2-Deoxy-D-ribose 5-phosphate <=> Deoxyribose. 2-Deoxy-D-ribose 5-phosphate + ADP <=> Deoxyribose + ATP (R02750, EC 2.7.1.15). Catalysed by ribokinase: AT746_00690.
  3-Oxoacyl-[acyl-carrier protein] <=> (3R)-3-Hydroxyacyl-[acyl-carrier protein]. (3R)-3-Hydroxyacyl-[acyl-carrier protein] + NADP+ <=> 3-Oxoacyl-[acyl-carrier protein] + NADPH + H+ (R02767, EC 1.1.1.100). Catalysed by 3-oxoacyl-[acyl-carrier protein] reductase: fabG, AT746_12875.
  (3R)-3-Hydroxyacyl-[acyl-carrier protein] <=> trans-2,3-Dehydroacyl-[acyl-carrier protein]. (3R)-3-Hydroxyacyl-[acyl-carrier protein] <=> trans-2,3-Dehydroacyl-[acyl-carrier protein] + H2O (R10208, EC 4.2.1.59). Catalysed by 3-hydroxyacyl-[acyl-carrier protein] dehydratase / trans-2-decenoyl-[acyl-carrier protein] isomerase: AT746_09565; 3-hydroxyacyl-[acyl-carrier-protein] dehydratase: AT746_05425.
  UDP-N-acetylmuramoyl-L-alanine <=> UDP-N-acetylmuramoyl-L-alanyl-D-glutamate. ATP + UDP-N-acetylmuramoyl-L-alanine + D-Glutamate <=> ADP + Orthophosphate + UDP-N-acetylmuramoyl-L-alanyl-D-glutamate (R02783, EC 6.3.2.9). Catalysed by UDP-N-acetylmuramoylalanine--D-glutamate ligase: AT746_16240.
  UDP-N-acetylmuramoyl-L-alanyl-gamma-D-glutamyl-L-lysine <=> UDPMurNAc(oyl-L-Ala-D-gamma-Glu-L-Lys-D-Ala-D-Ala). ATP + UDP-N-acetylmuramoyl-L-alanyl-gamma-D-glutamyl-L-lysine + D-Alanyl-D-alanine <=> ADP + Orthophosphate + UDPMurNAc(oyl-L-Ala-D-gamma-Glu-L-Lys-D-Ala-D-Ala) (R04573, EC 6.3.2.10). Catalysed by UDP-N-acetylmuramoyl-tripeptide--D-alanyl-D-alanine ligase: AT746_04845, murF.
  UDPMurNAc(oyl-L-Ala-D-gamma-Glu-L-Lys-D-Ala-D-Ala) <=> MurAc(oyl-L-Ala-D-gamma-Glu-L-Lys-D-Ala-D-Ala)-diphospho-undecaprenol. UDPMurNAc(oyl-L-Ala-D-gamma-Glu-L-Lys-D-Ala-D-Ala) + di-trans,poly-cis-Undecaprenyl phosphate <=> UMP + MurAc(oyl-L-Ala-D-gamma-Glu-L-Lys-D-Ala-D-Ala)-diphospho-undecaprenol (R05629, EC 2.7.8.13). Catalysed by phospho-N-acetylmuramoyl-pentapeptide-transferase: AT746_16245.
  MurAc(oyl-L-Ala-D-gamma-Glu-L-Lys-D-Ala-D-Ala)-diphospho-undecaprenol <=> Undecaprenyl-diphospho-N-acetylmuramoyl-(N-acetylglucosamine)-L-alanyl-gamma-D-glutamyl-L-lysyl-D-alanyl-D-alanine. MurAc(oyl-L-Ala-D-gamma-Glu-L-Lys-D-Ala-D-Ala)-diphospho-undecaprenol + UDP-N-acetyl-alpha-D-glucosamine <=> Undecaprenyl-diphospho-N-acetylmuramoyl-(N-acetylglucosamine)-L-alanyl-gamma-D-glutamyl-L-lysyl-D-alanyl-D-alanine + UDP (R05662, EC 2.4.1.227). Catalysed by UDP-N-acetylglucosamine--N-acetylmuramyl-(pentapeptide) pyrophosphoryl-undecaprenol N-acetylglucosamine transferase: murG.
  XTP <=> Xanthosine 5'-phosphate. XTP + H2O <=> Xanthosine 5'-phosphate + Diphosphate (R02720, EC 3.6.1.66). Catalysed by XTP/dITP diphosphohydrolase: AT746_14205.
  Pantetheine <=> Pantetheine 4'-phosphate. ATP + Pantetheine <=> ADP + Pantetheine 4'-phosphate (R02971, EC 2.7.1.33). Catalysed by type III pantothenate kinase: AT746_02580.
  Leukotriene B4 <=> Leukotriene A4. Leukotriene A4 + H2O <=> Leukotriene B4 (R03057, EC 3.3.2.6). Catalysed by leukotriene-A4 hydrolase: AT746_07095.
  UDP-N-acetylmuramoyl-L-alanine <=> UDP-N-acetylmuramate. ATP + UDP-N-acetylmuramate + L-Alanine <=> ADP + Orthophosphate + UDP-N-acetylmuramoyl-L-alanine (R03193, EC 6.3.2.8). Catalysed by UDP-N-acetylmuramate--alanine ligase: murC (AT746_16225).
  4-Trimethylammoniobutanal <=> 4-Trimethylammoniobutanoate. 4-Trimethylammoniobutanal + NAD+ + H2O <=> 4-Trimethylammoniobutanoate + NADH + H+ (R03283, EC 1.2.1.3). Catalysed by aldehyde dehydrogenase (NAD+): AT746_17175.
  Carbamate <=> Carbamoyl phosphate. ATP + Carbamate <=> ADP + Carbamoyl phosphate (R01395, EC 6.3.5.5). Catalysed by carbamoyl-phosphate synthase large subunit: carB; carbamoyl-phosphate synthase small subunit: AT746_07845.
  L-Selenocysteine <=> L-Alanine + Hydrogen selenide. L-Selenocysteine + Reduced acceptor <=> Hydrogen selenide + L-Alanine + Acceptor (R03599, EC 4.4.1.16). Catalysed by cysteine desulfurase / selenocysteine lyase: AT746_14490.
  Hydrogen selenide <=> Selenophosphoric acid. ATP + Hydrogen selenide + H2O <=> AMP + Selenophosphoric acid + Orthophosphate (R03595, EC 2.7.9.3). Catalysed by selenide, water dikinase: AT746_17075.
  Linoleate <=> Phosphatidylcholine. Phosphatidylcholine + H2O <=> 1-Acyl-sn-glycero-3-phosphocholine + Linoleate (R07064, EC 3.1.1.4). Catalysed by phospholipase A1/A2: AT746_03645; TAG lipase / steryl ester hydrolase / phospholipase A2 / LPA acyltransferase: AT746_06250.
  Glutaminyl-tRNA <=> L-Glutamine. ATP + L-Glutamine + tRNA(Gln) <=> AMP + Diphosphate + Glutaminyl-tRNA (R03652, EC 6.1.1.18). Catalysed by glutaminyl-tRNA synthetase: AT746_08615.
  Phylloquinone <=> Phylloquinol. Phylloquinone + NADH + H+ <=> Phylloquinol + NAD+ (R03816, EC 1.6.5.2). Catalysed by NAD(P)H dehydrogenase (quinone): AT746_09325, AT746_10835.
  3-Hydroxyisovaleryl-CoA <=> 3-Methylcrotonyl-CoA. 3-Hydroxyisovaleryl-CoA <=> 3-Methylcrotonyl-CoA + H2O (R04137, EC 4.2.1.17). Catalysed by 3-hydroxyacyl-CoA dehydrogenase / enoyl-CoA hydratase / 3-hydroxybutyryl-CoA epimerase: fadJ; 3-hydroxyacyl-CoA dehydrogenase / enoyl-CoA hydratase / 3-hydroxybutyryl-CoA epimerase / enoyl-CoA isomerase: fadB.
  Globoside <=> alpha-D-Galactosyl-(1->4)-beta-D-galactosyl-(1->4)-beta-D-glucosyl-(1<->1)-ceramide. alpha-D-Galactosyl-(1->4)-beta-D-galactosyl-(1->4)-beta-D-glucosyl-(1<->1)-ceramide + N-Acetyl-D-galactosamine <=> Globoside + H2O (R04184, EC 3.2.1.52). Catalysed by hexosaminidase: AT746_02065, AT746_13860.
  (2S,3S)-3-Hydroxy-2-methylbutanoyl-CoA <=> 2-Methylacetoacetyl-CoA. (2S,3S)-3-Hydroxy-2-methylbutanoyl-CoA + NAD+ <=> 2-Methylacetoacetyl-CoA + NADH + H+ (R04203, EC 1.1.1.35). Catalysed by 3-hydroxyacyl-CoA dehydrogenase / enoyl-CoA hydratase / 3-hydroxybutyryl-CoA epimerase: fadJ; 3-hydroxyacyl-CoA dehydrogenase / enoyl-CoA hydratase / 3-hydroxybutyryl-CoA epimerase / enoyl-CoA isomerase: fadB.
  (2S,3S)-3-Hydroxy-2-methylbutanoyl-CoA <=> 2-Methylbut-2-enoyl-CoA. (2S,3S)-3-Hydroxy-2-methylbutanoyl-CoA <=> 2-Methylbut-2-enoyl-CoA + H2O (R04204, EC 4.2.1.17). Catalysed by 3-hydroxyacyl-CoA dehydrogenase / enoyl-CoA hydratase / 3-hydroxybutyryl-CoA epimerase: fadJ; 3-hydroxyacyl-CoA dehydrogenase / enoyl-CoA hydratase / 3-hydroxybutyryl-CoA epimerase / enoyl-CoA isomerase: fadB.
  2-Methylbut-2-enoyl-CoA <=> (S)-2-Methylbutanoyl-CoA. (S)-2-Methylbutanoyl-CoA + Acceptor <=> 2-Methylbut-2-enoyl-CoA + Reduced acceptor (R03172, EC 1.3.8.7). Catalysed by acyl-CoA dehydrogenase: AT746_01755, AT746_17435.
  N-Acetyl-D-galactosaminyl-(N-acetylneuraminyl)-D-galactosyl-D-glucosylceramide <=> GM3. N-Acetyl-D-galactosaminyl-(N-acetylneuraminyl)-D-galactosyl-D-glucosylceramide + H2O <=> GM3 + N-Acetyl-D-galactosamine (R04586, EC 3.2.1.52). Catalysed by hexosaminidase: AT746_02065, AT746_13860.
  5-Hydroxyindoleacetaldehyde <=> 5-Hydroxyindoleacetate. 5-Hydroxyindoleacetaldehyde + NAD+ + H2O <=> 5-Hydroxyindoleacetate + H+ + NADH (R04903, EC 1.2.1.3). Catalysed by aldehyde dehydrogenase (NAD+): AT746_17175.
  L-Selenocystathionine <=> Selenohomocysteine. L-Selenocystathionine + H2O <=> Selenohomocysteine + Ammonia + Pyruvate (R04941, EC 4.4.1.13). Catalysed by cysteine-S-conjugate beta-lyase: AT746_02435.
  Selenohomocysteine <=> L-Selenomethionine. Selenohomocysteine + 5-Methyltetrahydropteroyltri-L-glutamate <=> L-Selenomethionine + Tetrahydropteroyltri-L-glutamate (R09365, EC 2.1.1.14). Catalysed by 5-methyltetrahydropteroyltriglutamate--homocysteine methyltransferase: AT746_03335.
  L-Selenomethionine <=> Selenomethionyl-tRNA(Met). ATP + L-Selenomethionine + tRNA(Met) <=> AMP + Diphosphate + Selenomethionyl-tRNA(Met) (R04773, EC 6.1.1.10). Catalysed by methionyl-tRNA synthetase: metG (AT746_12010).
  GA2 <=> Lactosylceramide. GA2 + H2O <=> Lactosylceramide + N-Acetyl-D-galactosamine (R03492, EC 3.2.1.52). Catalysed by hexosaminidase: AT746_02065, AT746_13860.
  trans-3-Chloroacrylic acid <=> trans-3-Chloroallyl aldehyde. trans-3-Chloroallyl aldehyde + H2O <=> trans-3-Chloroacrylic acid + 2 H+ (R05237, EC 1.2.1.3). Catalysed by aldehyde dehydrogenase (NAD+): AT746_17175.
  cis-3-Chloroacrylic acid <=> cis-3-Chloroallyl aldehyde. cis-3-Chloroallyl aldehyde + H2O <=> cis-3-Chloroacrylic acid + 2 H+ (R05238, EC 1.2.1.3). Catalysed by aldehyde dehydrogenase (NAD+): AT746_17175.
  Chloroacetic acid <=> Chloroacetaldehyde. Chloroacetaldehyde + NAD+ + H2O <=> Chloroacetic acid + NADH + H+ (R05286, EC 1.2.1.3). Catalysed by aldehyde dehydrogenase (NAD+): AT746_17175.
  Reduced riboflavin <=> Riboflavin. Reduced riboflavin + NADP+ <=> Riboflavin + NADPH + H+ (R05707, EC 1.5.1.41). Catalysed by NAD(P)H-flavin reductase: fre.
  1-(1-Alkenyl)-sn-glycero-3-phosphoethanolamine <=> O-1-Alk-1-enyl-2-acyl-sn-glycero-3-phosphoethanolamine. O-1-Alk-1-enyl-2-acyl-sn-glycero-3-phosphoethanolamine + H2O <=> 1-(1-Alkenyl)-sn-glycero-3-phosphoethanolamine + Carboxylate (R07379, EC 3.1.1.4). Catalysed by phospholipase A1/A2: AT746_03645; TAG lipase / steryl ester hydrolase / phospholipase A2 / LPA acyltransferase: AT746_06250.
  Reduced riboflavin <=> Riboflavin. Reduced riboflavin + NAD+ <=> Riboflavin + NADH + H+ (R09750, EC 1.5.1.41). Catalysed by NAD(P)H-flavin reductase: fre.
  1D-chiro-Inositol <=> 1-Keto-D-chiro-inositol. 1D-chiro-Inositol + NAD+ <=> 1-Keto-D-chiro-inositol + NADH + H+ (R09951, EC 1.1.1.369). Catalysed by myo-inositol 2-dehydrogenase / D-chiro-inositol 1-dehydrogenase: AT746_04365.
  Linamarin <=> Acetone cyanohydrin. Linamarin + H2O <=> Acetone cyanohydrin + beta-D-Glucose (R10040, EC 3.2.1.21). Catalysed by beta-glucosidase: AT746_17150, AT746_17530, AT746_17535, AT746_17540; beta-glucosidase: AT746_17140.
  (S)-2-Aminobutanoate <=> 2-Oxobutanoate. (S)-2-Aminobutanoate + 2-Oxoglutarate <=> 2-Oxobutanoate + L-Glutamate (R10991, EC 2.6.1.42). Catalysed by branched-chain amino acid aminotransferase: AT746_07705, AT746_19325.
  (S)-2-Aminobutanoate <=> gamma-L-Glutamyl-L-2-aminobutyrate. ATP + L-Glutamate + (S)-2-Aminobutanoate <=> ADP + Orthophosphate + gamma-L-Glutamyl-L-2-aminobutyrate (R10993, EC 6.3.2.2). Catalysed by glutamate---cysteine ligase: AT746_13695.
  gamma-L-Glutamyl-L-2-aminobutyrate <=> Ophthalmate. ATP + gamma-L-Glutamyl-L-2-aminobutyrate + Glycine <=> ADP + Orthophosphate + Ophthalmate (R10994, EC 6.3.2.3). Catalysed by glutathione synthase: AT746_15810; glutathione synthase: AT746_00050.
  H. pylori KDO2-lipid IVA <=> Stearoyl-KDO2-lipid IVA. Octadecanoyl-[acyl-carrier protein] + H. pylori KDO2-lipid IVA <=> Stearoyl-KDO2-lipid IVA + Acyl-carrier protein (R12193, EC 2.3.1.-). Catalysed by Kdo2-lipid IVA lauroyltransferase/acyltransferase: AT746_04730.
  Acyl-[acyl-carrier protein] <=> Acyl phosphate. Acyl-[acyl-carrier protein] + Orthophosphate <=> Acyl phosphate + Acyl-carrier protein (R12240, EC 2.3.1.274). Catalysed by phosphate acyltransferase: AT746_08945.
  Daidzin <=> Daidzein. Daidzin + H2O <=> Daidzein + beta-D-Glucose (R13051, EC 3.2.1.21). Catalysed by beta-glucosidase: AT746_17150, AT746_17530, AT746_17535, AT746_17540; beta-glucosidase: AT746_17140.
  D-Cysteate <=> Pyruvate. D-Cysteate + H2O <=> Pyruvate + HSO3- + Ammonia (R13759). Catalysed by L-cysteate sulfo-lyase: AT746_08525.
  Acyl-[acyl-carrier protein] + Malonyl-[acyl-carrier protein] <=> 3-Oxoacyl-[acyl-carrier protein] + CO2 + Acyl-carrier protein (R02768, EC 2.3.1.179, 2.3.1.41). Catalysed by 3-oxoacyl-[acyl-carrier-protein] synthase I: AT746_05125; 3-oxoacyl-[acyl-carrier-protein] synthase II: AT746_08970.

Other genes on the map
  AT746_09635: cytochrome C oxidase Cbb3 [K00404; EC 7.1.1.9]
  AT746_09640: peptidase S41 [K00405]
  AT746_09650: cytochrome C oxidase Cbb3 [K00406]
  AT746_09645: cytochrome-c oxidase [K00407]
  AT746_16360: ubiquinol-cytochrome c reductase iron-sulfur subunit [K00411; EC 7.1.1.8]
  AT746_16355: cytochrome B [K00412]
  AT746_16350: cytochrome C [K00413]
  AT746_06005: cyd operon protein YbgT [K00424; EC 7.1.1.7]
  AT746_12470: acyl-CoA desaturase [K00507; EC 1.14.19.1]
  AT746_19085: ATP synthase F0F1 subunit A [K02108]
  AT746_19095: ATP F0F1 synthase subunit B [K02109]
  AT746_19090: ATP synthase subunit C [K02110]
  AT746_19105: ATP synthase subunit alpha [K02111; EC 7.1.2.2, 7.2.2.1]
  AT746_19115: ATP synthase subunit beta [K02112; EC 7.1.2.2, 7.2.2.1]
  AT746_19100: ATP F0F1 synthase subunit delta [K02113]
  atpC (AT746_19120): ATP synthase F0F1 subunit epsilon [K02114]
  AT746_19110: ATP F0F1 synthase subunit gamma [K02115]
  AT746_18655: cytochrome C oxidase assembly protein [K02258]
  AT746_04635: cytochrome c oxidase subunit I [K02274; EC 7.1.1.9]
  AT746_18660: cytochrome oxidase subunit I [K02274; EC 7.1.1.9]
  AT746_04630: cytochrome B [K02275; EC 7.1.1.9]
  AT746_18665: cytochrome B559 subunit alpha [K02275; EC 7.1.1.9]
  AT746_04640: cytochrome c oxidase subunit III [K02276; EC 7.1.1.9]
  AT746_04645: bb3-type cytochrome oxidase subunit IV [K02276; EC 7.1.1.9]
  AT746_18650: MFS transporter [K02276; EC 7.1.1.9]
  AT746_04650: cytochrome C oxidase subunit IV [K02277; EC 7.1.1.9]
  AT746_16260: cell division protein FtsI [K03587; EC 3.4.16.4]
  AT746_14860: pyridine nucleotide-disulfide oxidoreductase [K03885; EC 1.6.5.9]
  AT746_02810: penicillin-binding protein 1B [K05365; EC 2.4.99.28, 3.4.16.4]
  AT746_17970: penicillin-sensitive transpeptidase [K05366; EC 2.4.99.28, 3.4.16.4]
  AT746_06405: penicillin-binding protein 2 [K05515; EC 3.4.16.4]
  AT746_06390: D-alanyl-D-alanine carboxypeptidase [K07258; EC 3.4.16.4]
  AT746_15615: hypothetical protein [K07258; EC 3.4.16.4]
  AT746_13185: N-acetylmuramoyl-L-alanine amidase [K21469; EC 3.4.16.4]
  AT746_19510: hypothetical protein [K21469; EC 3.4.16.4]
  AT746_06950: hypothetical protein [K24843]

The pathway described above: Metabolic pathways - Lacimicrobium alkaliphilum
KEGG pathway lal01100

Modules complete in this genome
  Valine/isoleucine biosynthesis, pyruvate => valine / 2-oxobutanoate => isoleucine (M00019)
  Serine biosynthesis, glycerate-3P => serine (M00020)
  Cysteine biosynthesis, serine => cysteine (M00021)
  Shikimate pathway, phosphoenolpyruvate + erythrose-4P => chorismate (M00022)
  Tryptophan biosynthesis, chorismate => tryptophan (M00023)
  GABA (gamma-Aminobutyrate) shunt (M00027)
  Riboflavin biosynthesis, plants and bacteria, GTP => riboflavin/FMN/FAD (M00125)
  Tetrahydrofolate biosynthesis, GTP => THF (M00126)
  Histidine biosynthesis, PRPP => histidine (M00026)
  Ornithine biosynthesis, glutamate => ornithine (M00028)
  Thiamine biosynthesis, prokaryotes, AIR (+ DXP/tyrosine) => TMP/TPP (M00127)
  Adenine ribonucleotide biosynthesis, IMP => ADP,ATP (M00049)
  Guanine ribonucleotide biosynthesis, IMP => GDP,GTP (M00050)
  Pyrimidine ribonucleotide biosynthesis, UMP => UDP/UTP,CDP/CTP (M00052)
  Cytochrome c oxidase, cbb3-type (M00156)
  Deoxyribonucleotide biosynthesis, ADP/GDP/CDP/UDP => dATP/dGTP/dCTP/dUTP (M00053)
  beta-Oxidation, acyl-CoA synthesis (M00086)
  Glucuronate degradation, glucuronate => pyruvate + glyceraldehyde-3P (M00061)
  Cytochrome bd ubiquinol oxidase (M00153)
  Histidine degradation, histidine => N-formiminoglutamate => glutamate (M00045)
  Succinate dehydrogenase, prokaryotes (M00149)
  Citrate cycle, first carbon oxidation, oxaloacetate => 2-oxoglutarate (M00010)
  Citrate cycle, second carbon oxidation, 2-oxoglutarate => oxaloacetate (M00011)
  Glyoxylate cycle (M00012)
  Glycolysis, core module involving three-carbon compounds (M00002)
  Gluconeogenesis, oxaloacetate => fructose-6P (M00003)
  Pentose phosphate pathway (Pentose phosphate cycle) (M00004)
  PRPP biosynthesis, ribose-5P => PRPP (M00005)
  Pentose phosphate pathway, oxidative phase, glucose-6P => ribulose-5P (M00006)
  Glycolysis (Embden-Meyerhof pathway), glucose => pyruvate (M00001)
  NAD biosynthesis, aspartate => quinolinate => NAD (M00115)
  Ubiquinone biosynthesis, prokaryotes, chorismate (+ polyprenyl-PP) => ubiquinol (M00117)
  Glutathione biosynthesis, glutamate => glutathione (M00118)
  Pentose phosphate pathway, non-oxidative phase, fructose-6P => ribose-5P (M00007)
  Entner-Doudoroff pathway, glucose-6P => glyceraldehyde-3P + pyruvate (M00008)
  Citrate cycle (TCA cycle, Krebs cycle) (M00009)
  Proline biosynthesis, glutamate => proline (M00015)
  Lysine biosynthesis, succinyl-DAP pathway, aspartate => lysine (M00016)
  Threonine biosynthesis, aspartate => homoserine => threonine (M00018)
  Coenzyme A biosynthesis, pantothenate => CoA (M00120)
  Heme biosynthesis, plants and bacteria, glutamate => heme (M00121)
  Biotin biosynthesis, pimeloyl-ACP/CoA => biotin (M00123)
  Pyridoxal phosphate biosynthesis, erythrose-4P => pyridoxal-P (M00124)
  Assimilatory sulfate reduction, sulfate => H2S (M00176)
  Cytochrome bc1 complex respiratory unit (M00151)
  Cytochrome c oxidase, prokaryotes (M00155)
  UDP-Glc biosynthesis, Glc => UDP-Glc (M00549)
  Betaine biosynthesis, choline => betaine (M00555)
  Dissimilatory nitrate reduction, nitrate => ammonia (M00530)
  Isoleucine biosynthesis, threonine => 2-oxobutanoate => isoleucine (M00570)
  F-type ATPase, prokaryotes and chloroplasts (M00157)
  Fatty acid biosynthesis, initiation (M00082)
  Fatty acid biosynthesis, elongation (M00083)
  CAM (Crassulacean acid metabolism), dark (M00168)
  Pyruvate oxidation, pyruvate => acetyl-CoA (M00307)
  beta-Oxidation (M00087)
  Phosphatidylethanolamine (PE) biosynthesis, PA => PS => PE (M00093)
  Arginine biosynthesis, ornithine => arginine (M00844)
  Siroheme biosynthesis, glutamyl-tRNA => siroheme (M00846)
  Glycogen biosynthesis, glucose-1P => glycogen/starch (M00854)
  Lipoic acid biosynthesis, plants and bacteria, octanoyl-ACP => dihydrolipoyl-E2/H (M00881)
  Molybdenum cofactor biosynthesis, GTP => molybdenum cofactor (M00880)
  Pyrimidine deoxyribonucleotide biosynthesis, UDP => dTTP (M00938)
  Proline degradation, proline => glutamate (M00970)
  UDP-GlcNAc biosynthesis, prokaryotes, Fru-6P => UDP-GlcNAc (M00909)
  Ubiquinone biosynthesis, O2-independent, prokaryotes, chorismate (+ polyprenyl-PP) => ubiquinol (M00989)
  UDP-MurNAc biosynthesis, Fru-6P => UDP-MurNAc (M00995)
  UDP-GalNAcA biosynthesis, UDP-GlcNAc => UDP-GalNAcA (M01036)
  UDP-GlcA/GalA biosynthesis, UDP-Glc => UDP-GlcA => UDP-GalA (M00999)
  UDP-ManNAc3NAcA biosynthesis, UDP-GlcNAc => UDP-ManNAc3NAcA (M01035)
  UDP-ManNAcA biosynthesis, UDP-GlcNAc => UDP-ManNAcA (M01014)
  Methylcitrate cycle (M00982)

Related pathways
  Glycolysis / Gluconeogenesis; Citrate cycle (TCA cycle); Pentose phosphate pathway; Pentose and glucuronate interconversions; Fructose and mannose metabolism; Galactose metabolism; Ascorbate and aldarate metabolism; Fatty acid biosynthesis; Fatty acid degradation; Ubiquinone and other terpenoid-quinone biosynthesis; Oxidative phosphorylation; Arginine biosynthesis; Purine metabolism; Pyrimidine metabolism; Alanine, aspartate and glutamate metabolism; Glycine, serine and threonine metabolism; Monobactam biosynthesis; Cysteine and methionine metabolism; Valine, leucine and isoleucine degradation; Valine, leucine and isoleucine biosynthesis; Lysine biosynthesis; Lysine degradation; Arginine and proline metabolism; Carbapenem biosynthesis; Histidine metabolism; Tyrosine metabolism; Phenylalanine metabolism; Benzoate degradation; Tryptophan metabolism; Phenylalanine, tyrosine and tryptophan biosynthesis; Novobiocin biosynthesis; beta-Alanine metabolism; Taurine and hypotaurine metabolism; Selenocompound metabolism; Cyanoamino acid metabolism; D-Amino acid metabolism; Glutathione metabolism; Starch and sucrose metabolism; Other glycan degradation; Amino sugar and nucleotide sugar metabolism; Streptomycin biosynthesis; Polyketide sugar unit biosynthesis; Acarbose and validamycin biosynthesis; Lipopolysaccharide biosynthesis; O-Antigen nucleotide sugar biosynthesis; O-Antigen repeat unit biosynthesis; Exopolysaccharide biosynthesis; Peptidoglycan biosynthesis; Teichoic acid biosynthesis; Glycerolipid metabolism; Inositol phosphate metabolism; Glycerophospholipid metabolism; Ether lipid metabolism; Arachidonic acid metabolism; alpha-Linolenic acid metabolism; Sphingolipid metabolism; Pyruvate metabolism; Dioxin degradation; Xylene degradation; Toluene degradation; Chloroalkane and chloroalkene degradation; Aminobenzoate degradation; Glyoxylate and dicarboxylate metabolism; Propanoate metabolism; Styrene degradation; Butanoate metabolism; C5-Branched dibasic acid metabolism; One carbon pool by folate; Methane metabolism; Thiamine metabolism; Riboflavin metabolism; Vitamin B6 metabolism; Nicotinate and nicotinamide metabolism; Pantothenate and CoA biosynthesis; Biotin metabolism; Lipoic acid metabolism; Folate biosynthesis; Porphyrin metabolism; Terpenoid backbone biosynthesis; Pinene, camphor and geraniol degradation; Nitrogen metabolism; Sulfur metabolism; Caprolactam degradation; Degradation of flavonoids; Biosynthesis of various plant secondary metabolites; Biosynthesis of unsaturated fatty acids
